Histidine Biosynthesis (SMP0392939)

Organism: Odoribacter splanchnicus DSM 20712
Category: Metabolite Pathway / Metabolic
Propagated by homology from SMP0000830

Summary:
Histidine biosynthesis starts with a product of PRPP biosynthesis pathway, phosphoribosyl pyrophosphate which interacts with a hydrogen ion through an ATP phosphoribosyltransferase resulting in an pyrophosphate and a phosphoribosyl-ATP. The phosphoribosyl-ATP interacts with water through a phosphoribosyl-AMP cyclohydrolase / phosphoribosyl-ATP pyrophosphatase resulting in the release of pyrophosphate, hydrogen ion and a phosphoribosyl-AMP. The same enzyme proceeds to interact with phosphoribosyl-AMP and water resulting in a 1-(5'-Phosphoribosyl)-5-amino-4-imidazolecarboxamide. The product is then isomerized by a N-(5'-phospho-L-ribosyl-formimino)-5-amino-1-(5'-phosphoribosyl)-4-imidazolecarboxamide isomerase resulting in a PhosphoribosylformiminoAICAR-phosphate, which reacts with L-glutamine through an imidazole glycerol phosphate synthase resulting in a L-glutamic acid, hydrogen ion, 5-aminoimidazole-4-carboxamide and a D-erythro-imidazole-glycerol-phosphate. D-erythro-imidazole-glycerol-phosphate reacts with a imidazoleglycerol-phosphate dehydratase / histidinol-phosphatase, dehydrating the compound and resulting in a imidazole acetol-phosphate. Next, imidazole acetol-phosphate reacts with L-glutamic acid through a histidinol-phosphate aminotransferase, releasing oxoglutaric acid and L-histidinol-phosphate. The latter compound interacts with water and a imidazoleglycerol-phosphate dehydratase / histidinol-phosphatase resulting in L-histidinol and phosphate. L-histidinol interacts with a NAD-driven histidinol dehydrogenase resulting in a Histidinal. Histidinal in turn reacts with water in a NAD driven histidinal dehydrogenase resulting in L-Histidine. L-Histidine then represses ATP phosphoribosyltransferase, regulation its own biosynthesis.